# Lysine degradation - Listeria ivanovii subsp. ivanovii WSLC 3010
KEGG pathway lii00310
Organism: Listeria ivanovii subsp. ivanovii WSLC 3010 (Prokaryotes > Bacteria > Bacilli > Listeria)
Derived from the reference map by orthology, which does not show that the pathway is active here.
Class: Metabolism > Amino acid metabolism

[Reactions]
* 5-Oxopentanoate <=> Glutarate. 5-Oxopentanoate + NAD+ + H2O <=> Glutarate + NADH + H+ (R02401, EC 1.2.1.20). Catalysed by succinate-semialdehyde dehydrogenase / glutarate-semialdehyde dehydrogenase: gabD (JL52_04590).
* Acetoacetyl-CoA => Acetyl-CoA. 2 Acetyl-CoA <=> CoA + Acetoacetyl-CoA (R00238, EC 2.3.1.9). Catalysed by acetyl-CoA C-acetyltransferase: JL52_07225.
* Enzyme N6-(dihydrolipoyl)lysine => Enzyme N6-(lipoyl)lysine. Enzyme N6-(dihydrolipoyl)lysine + NAD+ <=> Enzyme N6-(lipoyl)lysine + NADH + H+ (R07618, EC 1.8.1.4). Catalysed by dihydrolipoyl dehydrogenase: JL52_05325, JL52_06965.
* D-Lysine <=> 6-Amino-2-oxohexanoate. D-Lysine + 2-Oxo acid <=> 6-Amino-2-oxohexanoate + D-Amino acid (R02851, EC 2.6.1.21). Catalysed by D-alanine transaminase: JL52_08300.
